1196174.3 (emmamglass/PATHGENN): Glycine, serine and threonine metabolism
Organism: Listeria monocytogenes serotype 4b str. 02-6679
25 reactions and 34 genes.
The model file names no subsystems; reactions are grouped by the subsystem or pathway that their identifiers have in BiGG, VMH, KEGG or MetaCyc, so a group may be only a fragment of its pathway.
Identifiers like kge:TQ33_0084 are KEGG genes, often of other species, which seem to stand in for this genome's matching genes.

1. D-Glycerate Dehydrogenase (rxn27943_c), EC 1.1.1.26, 1.1.1.29, 1.1.1.81
   Glycerate + NAD ⇌ Hydroxypyruvate + NADH + H+  (cytosol)
   Genes: kge:TQ33_0084 or lmc:Lm4b_00084

2. Aspartate Kinase (rxn27724_c), EC 2.7.2.4
   ATP + L-Aspartate ⇌ 4-Phospho-L-aspartate + ADP  (cytosol)
   Genes: lmf:LMOf2365_1244 or lmf:LMOf2365_1455 or lmf:LMOf2365_2345

3. Aspartate-Semialdehyde Dehydrogenase (rxn33374_c), EC 1.2.1.11
   NADPH + H+ + 4-Phospho-L-aspartate ⇌ L-Aspartate4-semialdehyde + NADP + Phosphate  (cytosol)
   Genes: kci:CKCE_0405 or lmf:LMOf2365_1456

4. Homoserine Dehydrogenase (rxn27933_c), EC 1.1.1.3
   NAD + L-Homoserine ⇌ NADH + H+ + L-Aspartate4-semialdehyde  (cytosol)
   Genes: lmf:LMOf2365_2520

5. Homoserine Dehydrogenase (rxn27932_c), EC 1.1.1.3
   NADP + L-Homoserine ⇌ NADPH + H+ + L-Aspartate4-semialdehyde  (cytosol)
   Genes: lmf:LMOf2365_2520

6. Phosphoglycerate Dehydrogenase (rxn31801_c), EC 1.1.1.95
   NAD + 3-Phosphoglycerate ⇌ 3-Phosphonooxypyruvate + NADH + H+  (cytosol)
   Genes: lmc:Lm4b_02797

7. 3Php Transaminase (rxn20630_c), EC 2.6.1.52
   2-Oxoglutarate + phosphoserine ⇌ L-Glutamate + 3-Phosphonooxypyruvate  (cytosol)
   Genes: lmob:BN419_3370

8. N2-acetyl-L-2,4-diaminobutanoate amidohydrolase (rxn16642_c), EC 3.5.1.-, 3.5.1.125
   (2S)-2-acetamido-4-aminobutanoate + H2O ⇌ L-2,4-Diaminobutyrate + Acetate  (cytosol)
   Genes: daa:AKL17_0185

9. L-O-Phosphoserine phosphohydrolase (rxn30983_c), EC 3.1.3.3
   phosphoserine + H2O → Phosphate + L-Serine  (cytosol)
   Genes: obj:EIO64_02585 or paee:R70331_02005 or fpl:Ferp_0598 or bsy:I653_06750

10. L-Serine Ammonia-Lyase (rxn32961_c), EC 4.2.1.13, 4.3.1.17, 4.3.1.19
   L-Serine → NH3 + Pyruvate  (cytosol)
   Genes: lmf:LMOf2365_1840 or lmf:LMOf2365_2014 or lmn:LM5578_2015

11. 5,10-Methylenetetrahydrofolate:glycine hydroxymethyltransferase (rxn38130_c), EC 2.1.2.1
   L-Serine + Tetrahydrofolate ⇌ H2O + Glycine + 5-10-Methylenetetrahydrofolate  (cytosol)
   Genes: rgl:CS053_14505 or lmf:LMOf2365_2512

12. Glycine-Cleavage Complex (Lipoylprotein), Mitochondrial (rxn30384_c), EC 1.4.4.2
   Lipoylprotein + Glycine + H+ ⇌ CO2 + S-Aminomethyldihydrolipoylprotein  (cytosol)
   Genes: lmog:BN389_13740 or lmf:LMOf2365_1366

13. S-Aminomethyldihydrolipoylprotein:(6S)-Tetrahydrofolate Aminomethyltransferase (Ammonia-Forming) (rxn06600_c), EC 2.1.2.10
   Tetrahydrofolate + S-Aminomethyldihydrolipoylprotein ⇌ NH3 + 5-10-Methylenetetrahydrofolate + Dihydrolipolprotein  (cytosol)
   Genes: lmoz:LM1816_17775

14. dihydrolipoylprotein:NAD+ oxidoreductase (rxn30386_c), EC 1.8.1.4
   NAD + Dihydrolipolprotein ⇌ NADH + H+ + Lipoylprotein  (cytosol)
   Genes: lmf:LMOf2365_1388 or lmoe:BN418_1273

15. Rxn0-5234.M.Chlamyexp.L-Allo-Threonine (rxn38981_c), EC 4.1.2.48, 4.1.2.49, 4.1.2.5
   L-Allothreonine ⇌ Glycine + Acetaldehyde  (cytosol)
   Genes: lcp:LC55x_3629

16. Threonine Aldolase (rxn35214_c), EC 4.1.2.5
   L-Threonine ⇌ Glycine + Acetaldehyde  (cytosol)
   Genes: lcp:LC55x_3629

17. Tryptophan Synthase (rxn33994_c), EC 4.2.1.20
   L-Serine + Indoleglycerol phosphate ⇌ H2O + L-Tryptophan + Glyceraldehyde3-phosphate  (cytosol)
   Genes: lmf:LMOf2365_1649 or lmf:LMOf2365_1650

18. L-Serine Hydro-Lyase (Adding Hydrogen Sulfide, L-Cysteine-Forming) (rxn05909_c), EC 4.2.1.22
   L-Serine + H+ + H2S ⇌ H2O + L-Cysteine  (cytosol)
   Genes: pbf:CFX0092_A0187

19. CYSTATHIONINE-BETA-SYNTHASE-RXN (rxn30635_c), EC 4.2.1.22
   L-Serine + Homocysteine ⇌ (2R)-2-azaniumyl-4-{[(2R)-2-azaniumyl-2-carboxylatoethyl]sulfanyl}butanoate + H2O  (cytosol)
   Genes: pbf:CFX0092_A0187

20. Creatine amidinohydrolase (rxn01142_c), EC 3.5.3.3
   Creatine + H2O → Urea + Sarcosine  (cytosol)
   Genes: sace:GIY23_15095 or mamo:A6B35_32655

21. Betaine-Aldehyde Dehydrogenase (rxn27728_c), EC 1.2.1.8
   Betaine aldehyde + H2O + NAD ⇌ BET + NADH + 2 H+  (cytosol)
   Genes: apra:G3A50_06285

22. P-Cumic Alcohol:Nadp+ Oxidoreductase (rxn33145_c), EC 1.2.1.8
   H2O + NADP + Betaine aldehyde ⇌ NADPH + 2 H+ + BET  (cytosol)
   Genes: apra:G3A50_06285

23. ATP:L-homoserine O-phosphotransferase (rxn38153_c), EC 2.7.1.39
   ATP + L-Homoserine → ADP + H+ + O-Phospho-L-homoserine  (cytosol)
   Genes: lmc:Lm4b_02514

24. O-Phospho-L-homoserine phospho-lyase (adding water) (rxn31088_c), EC 4.2.3.1, 4.2.99.2
   O-Phospho-L-homoserine + H2O → Phosphate + L-Threonine  (cytosol)
   Genes: lmf:LMOf2365_2519

25. L-serine dehydratase (rxn30143_c), EC 4.3.1.19
   L-Threonine → NH3 + 2-Oxobutyrate  (cytosol)
   Genes: lmf:LMOf2365_2014